Organism: Mus musculus
Category: Metabolic

Description:
A triglyceride (TG, triacylglycerol, TAG, or triacylglyceride) is an ester derived from glycerol and three fatty acids. Triglycerides are the main constituents of body fat in humans and other animals, as well as vegetable fat. They are also present in the blood to enable the bidirectional transference of adipose fat and blood glucose from the liver, and are a major component of human skin oils (Wikipedia). De novo biosynthesis of triglycerides is also known as the phosphatidic acid pathway, and it is mainly associated with the liver and adipose tissue. All membrane-localized enzymes are coloured dark green in the image. First, dihydroxyacetone phosphate (or glycerone phosphate) from glycolysis is used by the cytosolic enzyme glycerol-3-phosphate dehydrogenase [NAD(+)] to synthesize sn-glycerol 3-phosphate. Second, the mitochondrial outer membrane enzyme glycerol-3-phosphate acyltransferase esterifies an acyl-group to the sn-1 position of sn-glycerol 3-phosphate to form 1-acyl-sn-glycerol 3-phosphate (lysophosphatidic acid or LPA). The next three steps are localized to the endoplasmic reticulum membrane. The enzyme 1-acyl-sn-glycerol-3-phosphate acyltransferase converts LPA into phosphatidic acid (1,2-diacyl-sn-glycerol 3-phosphate) by esterifying an acyl-group to the sn-2 position of the glycerol backbone. Next, magnesium-dependent phosphatidate phosphatase catalyzes the conversion of phosphatidic acid into diacylglycerol. Last, the enzyme diacylglycerol O-acyltransferase synthesizes triacylglycerol from diacylglycerol and a fatty acyl-CoA.

Reactions and transport:
1. NADH + Dihydroxyacetone phosphate + Hydrogen Ion => NAD + Glycerol 3-phosphate; enzyme: Glycerol-3-phosphate dehydrogenase [NAD(+)], cytoplasmic (Gpd1)
2. Tetradecanoyl-CoA + Glycerol 3-phosphate => Coenzyme A + LPA(14:0/0:0); enzyme: Glycerol-3-phosphate acyltransferase 1, mitochondrial (Gpam)
3. Transport: LPA(14:0/0:0) [Mitochondrial Outer Membrane] => LPA(14:0/0:0) [Endoplasmic Reticulum Membrane]
4. Linoleoyl-CoA + LPA(14:0/0:0) => Coenzyme A + PA(14:0/18:2(9Z,12Z)); enzyme: 1-acyl-sn-glycerol-3-phosphate acyltransferase beta (Agpat2)
5. Water + PA(14:0/18:2(9Z,12Z)) => DG(14:0/18:2(9Z,12Z)/0:0) + Phosphate; enzyme: Phosphatidate phosphatase LPIN1 (Lpin1)
6. DG(14:0/18:2(9Z,12Z)/0:0) + Stearidonoyl-CoA => Coenzyme A + TG(14:0/18:2(9Z,12Z)/18:4(6Z,9Z,12Z,15Z)); enzyme: Diacylglycerol O-acyltransferase 1 (Dgat1)

Linked pathways:
Glycolysis via Dihydroxyacetone phosphate

Proteins:
Diacylglycerol O-acyltransferase 1 (Dgat1, Q9Z2A7); Glycerol-3-phosphate acyltransferase 1, mitochondrial (Gpam, Q61586); Phosphatidate phosphatase LPIN1 (Lpin1, Q91ZP3); 1-acyl-sn-glycerol-3-phosphate acyltransferase beta (Agpat2, Q8K3K7); Glycerol-3-phosphate dehydrogenase [NAD(+)], cytoplasmic (Gpd1, P13707)

Metabolites:
Coenzyme A; DG(14:0/18:2(9Z,12Z)/0:0); Dihydroxyacetone phosphate; Glycerol 3-phosphate; Hydrogen Ion; LPA(14:0/0:0); Linoleoyl-CoA; NAD; NADH; PA(14:0/18:2(9Z,12Z)); Phosphate; Stearidonoyl-CoA; TG(14:0/18:2(9Z,12Z)/18:4(6Z,9Z,12Z,15Z)); Tetradecanoyl-CoA; Water

Pathway: De Novo Triacylglycerol Biosynthesis TG(14:0/18:2(9Z,12Z)/18:4(6Z,9Z,12Z,15Z)) (SMP0064108, PW065118)